One subsystem of Path2Models BMID000000140769, a genome-scale metabolic model of Shigella flexneri 2a str. 2457T: 25 reactions and 48 genes.
The model assigns no subsystems; reactions are grouped by the KEGG pathway of their KEGG reaction, so a group may be only a fragment of its pathway. Arrows are two-way because the pipeline did not curate directions.

- H(+) + oxalatosuccinate(3-) ⇌ CO(2) + 2-oxoglutarate in the intracellular. oxalosuccinate carboxy-lyase (2-oxoglutarate-forming) (EC 1.1.1.41, 1.1.1.42, 4.1.1.-), encoded by S1238.
- 2 H(+) + 2-oxoglutarate + Thiamine diphosphate ⇌ CO(2) + 3-Carboxy-1-hydroxypropyl-ThPP in the intracellular. R00621 (EC 1.2.4.2), encoded by S0584 or S0115 or S0583.
- [Dihydrolipoyllysine-residue succinyltransferase] S-succinyldihydrolipoyllysine + Thiamine diphosphate ⇌ 3-Carboxy-1-hydroxypropyl-ThPP + Enzyme N6-(lipoyl)lysine in the intracellular. R03316 (EC 1.2.4.2), encoded by S0584 or S0115 or S0583.
- H(+) + [Dihydrolipoyllysine-residue acetyltransferase] S-acetyldihydrolipoyllysine + Thiamine diphosphate ⇌ 2-Hydroxyethyl-ThPP + Enzyme N6-(lipoyl)lysine in the intracellular. R03270 (EC 1.2.4.1), encoded by S0113 or S0114 or S0115.
- H(+) + H(+) + pyruvate + Thiamine diphosphate ⇌ CO(2) + 2-Hydroxyethyl-ThPP in the intracellular. pyruvate:thiamin diphosphate acetaldehydetransferase (decarboxylating) (EC 1.2.4.1, 2.2.1.6, 4.1.1.1), encoded by S0113 or S0074 or S0075 or S3915 or S3917 or S3977 or S3978 or S0114 or S0115.
- CO(2) + ADP + phosphoenolpyruvate ⇌ ATP + oxaloacetate in the intracellular. ATP:oxaloacetate carboxy-lyase (transphosphorylating;phosphoenolpyruvate-forming) (EC 4.1.1.49), encoded by S4341 or S3713 or MetaCyc_PCKA_MONOMER.
- H2O + acetyl-CoA(4-) + oxaloacetate ⇌ H(+) + CoA + citrate in the intracellular. acetyl-CoA:oxaloacetate C-acetyltransferase (thioester-hydrolysing) (EC 2.3.3.1, 2.3.3.3, 4.1.3.7), encoded by S0590 or S0539 or S0540 or S0541 or MetaCyc_GLTA_MONOMER.
- H2O + cis-aconitate(3-) ⇌ citrate in the intracellular. citrate hydro-lyase (cis-aconitate-forming) (EC 4.2.1.3, 4.2.1.4), encoded by S0117 or S0939 or S1363 or MetaCyc_ACNB_MONOMER or MetaCyc_ACNA_MONOMER.
- CoA + citrate + ATP ⇌ acetyl-CoA(4-) + oxaloacetate + ADP + phosphate in the intracellular. acetyl-CoA:oxaloacetate C-acetyltransferase [(pro-S)-carboxymethyl-forming, ADP-phosphorylating] (EC 2.3.3.8, 4.1.3.6), encoded by S0590 or S0539 or S0540 or S0541.
- dihydrolipoylprotein + acetyl-CoA(4-) ⇌ CoA + [Dihydrolipoyllysine-residue acetyltransferase] S-acetyldihydrolipoyllysine in the intracellular. acetyl-CoA:enzyme N6-(dihydrolipoyl)lysine S-acetyltransferase (EC 2.3.1.12), encoded by S0114 or S0113 or S0115.
- H(+) + CO(2) + reduced ferredoxin + acetyl-CoA(4-) ⇌ CoA + oxidized ferredoxin + pyruvate in the intracellular. pyruvate:ferredoxin 2-oxidoreductase (CoA-acetylating) (EC 1.2.7.-, 1.2.7.1), encoded by S0113 or S0114 or S0115 or S0816 or S0962 or S3366 or S3718 or S1451.
- 2 H(+) + CO(2) + 2 reduced ferredoxin + succinyl-CoA(5-) ⇌ CoA + 2 oxidized ferredoxin + 2-oxoglutarate in the intracellular. 2-oxoglutarate:ferredoxin oxidoreductase (decarboxylating) (EC 1.2.7.3), encoded by S0115 or S0583 or S0584.
- NAD(+) + isocitrate(3-) ⇌ NADH(2-) + CO(2) + 2-oxoglutarate in the intracellular. Isocitrate:NAD+ oxidoreductase (decarboxylating) (EC 1.1.1.286, 1.1.1.41), encoded by S1238.
- H(+) + oxaloacetate + GTP ⇌ CO(2) + GDP(2-) + phosphoenolpyruvate in the intracellular. GTP:oxaloacetate carboxy-lyase (adding GTP;phosphoenolpyruvate-forming) (EC 4.1.1.32), encoded by S3713 or S4341.
- H(+) + CO(2) + phosphoenolpyruvate + IDP ⇌ ITP(3-) + oxaloacetate in the intracellular. ITP:oxaloacetate carboxy-lyase (adding ITP; phosphoenolpyruvate-forming) (EC 4.1.1.32, 4.1.1.49), encoded by S3713 or S4341.
- H(+) + phosphate + IDP + succinyl-CoA(5-) ⇌ CoA + succinate(2-) + ITP(3-) in the intracellular. Succinate:CoA ligase (IDP-forming) (EC 6.2.1.4), encoded by S0581 or S0582.
- ADP + phosphate + succinyl-CoA(5-) ⇌ CoA + succinate(2-) + ATP in the intracellular. Succinate:CoA ligase (ADP-forming) (EC 6.2.1.4, 6.2.1.5), encoded by S0581 or S0582.
- H(+) + CoA + succinate(2-) + GTP ⇌ GDP(2-) + phosphate + succinyl-CoA(5-) in the intracellular. Succinate:CoA ligase (GDP-forming) (EC 6.2.1.4), encoded by S0581 or S0582.
- dihydrolipoylprotein + succinyl-CoA(5-) ⇌ CoA + [Dihydrolipoyllysine-residue succinyltransferase] S-succinyldihydrolipoyllysine in the intracellular. succinyl-CoA:enzyme N6-(dihydrolipoyl)lysine S-succinyltransferase (EC 2.3.1.61), encoded by S0583 or S0115 or S0584.
- succinate(2-) + Ubiquinone ⇌ Ubiquinol + fumarate(2-) in the intracellular. Succinate:ubiquinone oxidoreductase (EC 1.3.5.1), encoded by S0586 or S0587 or S0588 or S0589 or S4574 or S4575 or S4576 or S4577.
- H2O + fumarate(2-) ⇌ (S)-malate in the intracellular. (S)-malate hydro-lyase (fumarate-forming) (EC 4.2.1.2), encoded by S1765 or S1766 or S3629 or MetaCyc_FUMC_MONOMER or MetaCyc_FUMB_MONOMER or MetaCyc_FUMA_MONOMER.
- H(+) + NADH(2-) + oxaloacetate ⇌ NAD(+) + (S)-malate in the intracellular. (S)-malate:NAD+ oxidoreductase (EC 1.1.1.299, 1.1.1.37, 1.1.1.38), encoded by S3491 or MetaCyc_MDH_MONOMER.
- H(+) + NADH(2-) + Enzyme N6-(lipoyl)lysine ⇌ dihydrolipoylprotein + NAD(+) in the intracellular. enzyme N6-(dihydrolipoyl)lysine:NAD+ oxidoreductase (EC 1.8.1.4), encoded by S0115 or S0583 or S0584 or S0113 or S0114.
- H(+) + oxalatosuccinate(3-) + NADPH ⇌ NADP(+) + isocitrate(3-) in the intracellular. Isocitrate:NADP+ oxidoreductase (EC 1.1.1.42), encoded by S1238.
- H2O + cis-aconitate(3-) ⇌ isocitrate(3-) in the intracellular. isocitrate hydro-lyase (cis-aconitate-forming) (EC 4.2.1.3), encoded by S0117 or S0939 or S1363.

Subsystem: Citrate cycle (TCA cycle)